Viral life cycle - HIV-1 - Pseudomonas protegens CHA0
KEGG pathway pprc03250
Organism: Pseudomonas protegens CHA0 (Prokaryotes > Bacteria > other Gammaproteobacteria > Pseudomonas)
Projected from a reference pathway through KEGG orthologs, so not all of it need apply to this organism.
Class: Genetic Information Processing > Information processing in viruses

## Genes
- ppiA (PFLCHA0_c15810): peptidyl-prolyl cis-trans isomerase [K03767; EC 5.2.1.8]
